A KEGG organism pathway
Organism: Mycobacterium leprae Br4923 (Prokaryotes > Bacteria > Actinomycetota > Mycobacterium)
The steps and any description are KEGG's general ones. This genome's genes are matched to them by orthology.
Only part of this genome's gene assignments is listed here.

Genes
  prcA (MLBr01323): proteasome alpha subunit [K03432; EC 3.4.25.1]
  prcB (MLBr01322): proteasome beta subunit [K03433; EC 3.4.25.1]
  MLBr01316: proteasome-associated ATPase [K13527]

Name of this pathway: Proteasome - Mycobacterium leprae Br4923
KEGG pathway mlb03050
Class: Genetic Information Processing > Folding, sorting and degradation
